Glucosinolate biosynthesis in Methylocella silvestris (strain BL2 / DSM 15510 / NCIMB 13906)
Subsystem of Path2Models BMID000000141260, a genome-scale metabolic model of Methylocella silvestris (strain BL2 / DSM 15510 / NCIMB 13906). It holds 3 reactions and 3 genes.
The model assigns no subsystems; reactions are grouped by the KEGG pathway of their KEGG reaction, so a group may be only a fragment of its pathway. Arrows are two-way because the pipeline did not curate directions.

1. L-Valine:2-oxoglutarate aminotransferase, EC 2.6.1.42, 2.6.1.6
   3-methyl-2-oxobutanoate + L-glutamate ⇌ L-valine zwitterion + 2-oxoglutarate  (intracellular)
   Genes: Msil_2509 or Msil_2972 or MetaCyc_GCND_2552_MONOMER

2. L-Isoleucine:2-oxoglutarate aminotransferase, EC 2.6.1.42, 2.6.1.67
   2-oxoglutarate + L-isoleucine zwitterion ⇌ (S)-3-methyl-2-oxovalerate + L-glutamate  (intracellular)
   Genes: Msil_2509 or Msil_2972 or MetaCyc_GCND_2552_MONOMER

3. L-Leucine:2-oxoglutarate aminotransferase, EC 2.6.1.42, 2.6.1.6, 2.6.1.67
   4-methyl-2-oxopentanoate + L-glutamate ⇌ L-leucine zwitterion + 2-oxoglutarate  (intracellular)
   Genes: Msil_2509 or Msil_2972 or MetaCyc_GCND_2552_MONOMER

Genes: Msil_2509, Msil_2972, MetaCyc_GCND_2552_MONOMER